DrugDeletion (sysbiolux/ISB705MetabolicNetworkModeling): Transport, golgi apparatus
Organism: Homo sapiens
39 reactions and 6 genes.

reaction | equation | compartment | EC | gene rule | PMID
Blood Group Intracellular Transport | Type Iiia Glycolipid [Golgi apparatus] ⇌ Type Iiia Glycolipid [cytosol] | several | - | - | -
Acgbgbside Hs Intracellular Transport | Beta-GalNac-Globoside [cytosol] ⇌ Beta-GalNac-Globoside [Golgi apparatus] | several | - | - | 15907394
Acn13Acngalgbside Hs Intracellular Transport | Sialyl-(1,3)-Sialyl-(2,6)-Galactosylgloboside [cytosol] ⇌ Sialyl-(1,3)-Sialyl-(2,6)-Galactosylgloboside [Golgi apparatus] | several | - | - | 8206147
Acn23Acngalgbside Intracellular Transport | Salyl-(2,3)-Sialyl-(2,6)-Galactosylgloboside [cytosol] ⇌ Salyl-(2,3)-Sialyl-(2,6)-Galactosylgloboside [Golgi apparatus] | several | - | - | 8206147
Acnacngalgbside Hs Intracellular Transport | Disialyl-Galactosylgloboside [cytosol] ⇌ Disialyl-Galactosylgloboside [Golgi apparatus] | several | - | - | 8206147
Ceramide Transport Protein | N-Acylsphingosine [cytosol] ⇌ N-Acylsphingosine [Golgi apparatus] | several | - | CERT1 | 12803919, 14685229, 15596449, 15907394
Ceramide Transport Protein | D-Glucosyl-N-Acylsphingosine [cytosol] ⇌ D-Glucosyl-N-Acylsphingosine [Golgi apparatus] | several | - | CERT1 | 12803919, 14685229, 15596449, 15907394
Choline Phosphate Intracellular Transport | Choline Phosphate [cytosol] ⇌ Choline Phosphate [Golgi apparatus] | several | - | - | -
Choline Intracellular Transport | Choline [Golgi apparatus] ⇌ Choline [cytosol] | several | - | - | -
Cholesterol Efflux (ATP Depedent), Golgi Apparatus | H2O [cytosol] + ATP [cytosol] + Cholesterol [Golgi apparatus] → H+ [cytosol] + ADP [cytosol] + Orthophosphate [cytosol] + Cholesterol [cytosol] | several | 2.8.2.2 | ABCA1 | 10655069, 12600718
Transport of Coenzyme A (Diffusion), Golgi Apparatus | CoA [cytosol] ⇌ CoA [Golgi apparatus] | several | - | - | -
Digalsgalside Hs Intracellular Transport | Digalactosylceramidesulfate [cytosol] ⇌ Digalactosylceramidesulfate [Golgi apparatus] | several | - | - | 8206147
Digalside Hs Intracellular Transport | Digalactosylceramide [cytosol] ⇌ Digalactosylceramide [Golgi apparatus] | several | - | - | -
Blood Group Intracellular Transport | Lea Glycolipid [Golgi apparatus] ⇌ Lea Glycolipid [cytosol] | several | - | - | -
Blood Group Intracellular Transport | Iv3-A-Neuac,Iii3-A-Fuc-Nlc4Cer [Golgi apparatus] ⇌ Iv3-A-Neuac,Iii3-A-Fuc-Nlc4Cer [cytosol] | several | - | - | -
Blood Group Intracellular Transport | (Gal)4 (Glc)1 (GlcNac)3 (LFuc)3 (Cer)1 [Golgi apparatus] ⇌ (Gal)4 (Glc)1 (GlcNac)3 (LFuc)3 (Cer)1 [cytosol] | several | - | - | -
Blood Group Intracellular Transport | Leb Glycolipid [Golgi apparatus] ⇌ Leb Glycolipid [cytosol] | several | - | - | -
Blood Group Intracellular Transport | Lacto-N-Fucopentaosyl Iii Ceramide [Golgi apparatus] ⇌ Lacto-N-Fucopentaosyl Iii Ceramide [cytosol] | several | - | - | -
Transport of Gal-GlcNac-Gal Globoside, Golgi Apparatus | Gal-GlcNac-Gal Globoside [cytosol] ⇌ Gal-GlcNac-Gal Globoside [Golgi apparatus] | several | - | - | 8206147
Blood Group Intracellular Transport | (Gal)3 (Glc)1 (GlcNac)1 (LFuc)1 (Cer)1 [Golgi apparatus] ⇌ (Gal)3 (Glc)1 (GlcNac)1 (LFuc)1 (Cer)1 [cytosol] | several | - | - | -
Blood Group Intracellular Transport | (Gal)4 (Glc)1 (GlcNac)2 (LFuc)1 (Cer)1 [Golgi apparatus] ⇌ (Gal)4 (Glc)1 (GlcNac)2 (LFuc)1 (Cer)1 [cytosol] | several | - | - | -
Transport of Galactosyl Glucosyl Ceramide | Galactosyl Glucosyl Ceramide [cytosol] ⇌ Galactosyl Glucosyl Ceramide [Golgi apparatus] | several | - | - | -
Galactocerebroside Intracellular Transport | D-Galactosyl-N-Acylsphingosine [cytosol] ⇌ D-Galactosyl-N-Acylsphingosine [Golgi apparatus] | several | - | - | -
Transport of Gd1Beta | Gd1Beta [cytosol] ⇌ Gd1Beta [Golgi apparatus] | several | - | - | 8206147
Transport of Guanosine-5'-Diphosphate-L-Fucose via CMP Antiport, Golgi Apparatus | Guanosine-5'-Diphosphate-L-Fucose [cytosol] + Guanosine-5'-Monophosphate [Golgi apparatus] ⇌ Guanosine-5'-Diphosphate-L-Fucose [Golgi apparatus] + Guanosine-5'-Monophosphate [cytosol] | several | - | SLC35C1 | 11326279, 11326280
Transport of Guanosine-5'-Diphosphate | GDP [cytosol] ⇌ GDP [Golgi apparatus] | several | - | - | -
Glucose Transport, Golgi Apparatus | D-Glucose [cytosol] ⇌ D-Glucose [Golgi apparatus] | several | - | SLC2A1 | 15384581
Transport of Gt1A | Gt1A [cytosol] ⇌ Gt1A [Golgi apparatus] | several | - | - | 8206147
H2O Transport, Golgi Apparatus | H2O [cytosol] ⇌ H2O [Golgi apparatus] | several | - | - | -
Potassium Transport via Proton Antiport | H+ [Golgi apparatus] + Potassium [cytosol] ⇌ H+ [cytosol] + Potassium [Golgi apparatus] | several | - | SLC9A7 or SLC9A8 | 11279194, 15522866
Sodium Proton Antiporter (H:Na Is 1:1) | Sodium [cytosol] + H+ [Golgi apparatus] ⇌ H+ [cytosol] + Sodium [Golgi apparatus] | several | - | SLC9A7 or SLC9A8 | 11279194, 15522866
Transport of 9-O-Acetylated Gd3, Golgi Apparatus | 9-O-Acetylated Gd3 [cytosol] ⇌ 9-O-Acetylated Gd3 [Golgi apparatus] | several | - | - | 8206147
Transport of 9-O-Acetylated Gt3, Golgi Apparatus | 9-O-Acetylated Gt3 [cytosol] ⇌ 9-O-Acetylated Gt3 [Golgi apparatus] | several | - | - | 8206147
Phosphatidate Scramblase | Phosphatidate [cytosol] ⇌ Phosphatidate [Golgi apparatus] | several | - | - | 10856717
Adenosine 3', 5'-Bisphosphate Golgi Transport | Adenosine 3,5-Bismonophosphate [Golgi apparatus] → Adenosine 3,5-Bismonophosphate [cytosol] | several | - | - | -
Phosphatidylcholine Scramblase | Phosphatidylcholine [cytosol] ⇌ Phosphatidylcholine [Golgi apparatus] | several | - | - | 10856717
Phosphate Transport, Golgi Apparatus | Orthophosphate [Golgi apparatus] → Orthophosphate [cytosol] | several | - | - | -
Transport of gncore  1, Golgi Apparatus | GlcNac-Alpha-1,4-Core 1 [Golgi apparatus] ⇌ GlcNac-Alpha-1,4-Core 1 [cytosol] | several | - | - | -
Transport of gncore  2, Golgi Apparatus | GlcNac-Alpha-1,4-Core 2 [Golgi apparatus] ⇌ GlcNac-Alpha-1,4-Core 2 [cytosol] | several | - | - | -